Cardiolipin Biosynthesis CL(20:5(5Z,8Z,11Z,14Z,17Z)/20:2(11Z,14Z)/18:4(6Z,9Z,12Z,15Z)/18:4(6Z,9Z,12Z,15Z)) (SMP0713409)

Organism: Rattus norvegicus
Category: Metabolite Pathway / Metabolic

Summary:
Cardiolipin (CL) is an important component of the inner mitochondrial membrane where it constitutes about 20% of the total lipid composition. It is essential for the optimal function of numerous enzymes that are involved in mitochondrial energy metabolism (Wikipedia). Cardiolipin biosynthesis occurs mainly in the mitochondria, but there also exists an alternative synthesis route for CDP-diacylglycerol that takes place in the endoplasmic reticulum. This second route may supplement this pathway. All membrane-localized enzymes are coloured dark green in the image. First, dihydroxyacetone phosphate (or glycerone phosphate) from glycolysis is used by the cytosolic enzyme glycerol-3-phosphate dehydrogenase [NAD(+)] to synthesize sn-glycerol 3-phosphate. Second, the mitochondrial outer membrane enzyme glycerol-3-phosphate acyltransferase esterifies an acyl-group to the sn-1 position of sn-glycerol 3-phosphate to form 1-acyl-sn-glycerol 3-phosphate (lysophosphatidic acid or LPA). Third, the enzyme 1-acyl-sn-glycerol-3-phosphate acyltransferase converts LPA into phosphatidic acid (PA or 1,2-diacyl-sn-glycerol 3-phosphate) by esterifying an acyl-group to the sn-2 position of the glycerol backbone. PA is then transferred to the inner mitochondrial membrane to continue cardiolipin synthesis. Fourth, magnesium-dependent phosphatidate cytidylyltransferase catalyzes the conversion of PA into CDP-diacylglycerol. Fifth, CDP-diacylglycerol--glycerol-3-phosphate 3-phosphatidyltransferase synthesizes phosphatidylglycerophosphate (PGP). Sixth, phosphatidylglycerophosphatase and protein-tyrosine phosphatase dephosphorylates PGP to form phosphatidylglycerol (PG). Last, cardiolipin synthase catalyzes the synthesis of cardiolipin by transferring a phosphatidyl group from a second CDP-diacylglycerol to PG. It requires a divalent metal cation cofactor.

References:
PMID 15057822, PMID 22673903, PMID 15489334, PMID 15632090